One subsystem of Path2Models BMID000000140270, a genome-scale metabolic model of Erwinia pyrifoliae (strain Ep1/96): 2 reactions and 1 gene.
The model assigns no subsystems; reactions are grouped by the KEGG pathway of their KEGG reaction, so a group may be only a fragment of its pathway. Arrows are two-way because the pipeline did not curate directions.

- pyruvate + acetaldehyde <-> 4-hydroxy-2-oxopentanoate in the intracellular. 4-hydroxy-2-oxopentanoate pyruvate-lyase (acetaldehyde-forming) (EC 4.1.3.39), encoded by EpC_04020. KEGG R00750.
- pyruvate + propanal <-> 4-hydroxy-2-oxohexanoate in the intracellular. R05298 (EC 4.1.3.-, 4.1.3.39), encoded by EpC_04020. KEGG R05298.

Subsystem: Xylene degradation